bin13.mdl (vicru93/Community-scale-metabolic-modelling-in-AD): Alternate Carbon Metabolism
Organism: an organism or community that the file does not name
4 reactions and 10 genes.
The model file names no subsystems; reactions are grouped by the subsystem or pathway that their identifiers have in BiGG, VMH, KEGG or MetaCyc, so a group may be only a fragment of its pathway.

reaction | equation | compartment | EC | gene rule | PMID
ATP:D-fructose 6-phosphotransferase | ATP + D-Fructose => ADP + H+ + D-fructose-6-phosphate | cytosol | 2.7.1.4, 2.7.1.1 | bin13.fa_assembly.RAST.CDS.1639 and bin13.fa_assembly.RAST.CDS.1639_mRNA | -
D-mannose-6-phosphate aldose-ketose-isomerase | D-mannose-6-phosphate <=> D-fructose-6-phosphate | cytosol | 5.3.1.8 | bin13.fa_assembly.RAST.CDS.1045 and bin13.fa_assembly.RAST.CDS.1045_mRNA and bin13.fa_assembly.RAST.CDS.870 and bin13.fa_assembly.RAST.CDS.1280 | -
Maltodextrin phosphorylase (maltohexaose) | Phosphate + Maltohexaose <=> Glucose-1-phosphate + Maltopentaose | cytosol | - | bin13.fa_assembly.RAST.CDS.3124_mRNA and bin13.fa_assembly.RAST.CDS.3124 and bin13.fa_assembly.RAST.CDS.2374 and bin13.fa_assembly.RAST.CDS.2374_mRNA | -
Maltodextrin phosphorylase (maltopentaose) | Phosphate + Maltopentaose <=> Glucose-1-phosphate + Maltotetraose | cytosol | - | bin13.fa_assembly.RAST.CDS.3124_mRNA and bin13.fa_assembly.RAST.CDS.3124 and bin13.fa_assembly.RAST.CDS.2374 and bin13.fa_assembly.RAST.CDS.2374_mRNA | -

Genes: bin13.fa_assembly.RAST.CDS.3124_mRNA, bin13.fa_assembly.RAST.CDS.3124, bin13.fa_assembly.RAST.CDS.2374, bin13.fa_assembly.RAST.CDS.2374_mRNA, bin13.fa_assembly.RAST.CDS.1639, bin13.fa_assembly.RAST.CDS.1639_mRNA, bin13.fa_assembly.RAST.CDS.1045, bin13.fa_assembly.RAST.CDS.1045_mRNA, bin13.fa_assembly.RAST.CDS.870, bin13.fa_assembly.RAST.CDS.1280